Valine, leucine, and isoleucine metabolism in Streptococcus peroris ATCC 700780
Subsystem of AGORA 1.03 Streptococcus peroris ATCC 700780, a genome-scale metabolic model of Streptococcus peroris ATCC 700780. It holds 17 reactions and 6 genes.

- (R)-2,3-Dihydroxy-3-methylbutanoate -> 3-methyl-2-oxobutanoate + H2O in the cytosol. dihydroxy-acid dehydratase (2,3-dihydroxy-3-methylbutanoate) (EC 4.2.1.9), encoded by 888746.3.peg.674.
- 3-methyl-2-oxobutanoate + CoA + NAD+ -> CO2 + isobutyryl-CoA(4-) + NADH in the cytosol. 2-oxoisovalerate dehydrogenase (acylating; 3-methyl-2-oxobutanoate) (EC 1.2.1.25), no gene assigned.
- 2-Oxoglutarate + L-valine <-> 3-methyl-2-oxobutanoate + L-glutamate(1-) in the cytosol. Valine Transaminase (EC 2.6.1.42, 2.6.1.6), encoded by 888746.3.peg.182.
- 2-Oxoglutarate + L-isoleucine <-> 3-methyl-2-oxopentanoate + L-glutamate(1-) in the cytosol. Isoleucine Transaminase (EC 2.6.1.42), encoded by 888746.3.peg.182.
- 3-methyl-2-oxopentanoate + CoA + NAD+ -> 2-methylbutanoyl-CoA(4-) + CO2 + NADH in the cytosol. 2-oxoisovalerate dehydrogenase (acylating; 3-methyl-2-oxopentanoate) (EC 1.2.1, 1.2.1.25), encoded by unknown gene.
- 2-Oxoglutarate + L-leucine <-> 4-methyl-2-oxopentanoate + L-glutamate(1-) in the cytosol. Leucine Transaminase (EC 2.6.1.42, 2.6.1.6, 2.6.1.67), encoded by 888746.3.peg.182.
- 4-methyl-2-oxopentanoate + CoA + NAD+ <-> CO2 + Isovaleryl-CoA + NADH in the cytosol. 2-oxoisovalerate dehydrogenase (acylating; 4-methyl-2-oxopentaoate) (EC 1.2.1, 1.2.1.25), encoded by unknown gene.
- (R)-2,3-Dihydroxy-3-methylbutanoate + NADP+ <-> (S)-2-Acetolactate + H+ + NADPH in the cytosol. ketol-acid reductoisomerase (2,3-dihydroxy-3-methylbutanoate) (EC 1.1.1.383, 1.1.1.86), encoded by 888746.3.peg.1066.
- (S)-2-Acetolactate + Thiamine diphosphate <-> Hydroxy ethyl Thiamin diphosphate + pyruvate in the cytosol. 2-Acetolactate pyruvate-lyase (carboxylating) (EC 2.2.1.6), encoded by 888746.3.peg.1064 or 888746.3.peg.1065.
- 2-Oxobutanoate + Hydroxy ethyl Thiamin diphosphate <-> (S)-2-Aceto-2-hydroxybutanoate + Thiamine diphosphate in the cytosol. (S)-2-Aceto-2-hydroxybutanoate pyruvate-lyase (carboxylating), encoded by 888746.3.peg.1064 or 888746.3.peg.1065.
- (S)-2-Aceto-2-hydroxybutanoate <-> (R)-3-Hydroxy-3-methyl-2-oxopentanoate in the cytosol. (S)-2-Aceto-2-hydroxybutanoate isomerase, encoded by g.3605.peg.820 or g.3605.peg.820.
- (R)-2,3-Dihydroxy-3-methylpentanoate + NADP+ <-> (R)-3-Hydroxy-3-methyl-2-oxopentanoate + H+ + NADPH in the cytosol. (R)-2,3-Dihydroxy-3-methylpentanoate:NADP+ oxidoreductase, encoded by g.3605.peg.820 or g.3605.peg.820.
- (S)-2-Aceto-2-hydroxybutanoate + H+ + NADPH <-> (R)-2,3-Dihydroxy-3-methylpentanoate + NADP+ in the cytosol. ketol-acid reductoisomerase (2-Acetolactate) (EC 1.1.1.86), encoded by 888746.3.peg.1066.
- (R)-2,3-Dihydroxy-3-methylpentanoate -> 3-methyl-2-oxopentanoate + H2O in the cytosol. Dihydroxy-acid dehydratase (2,3-dihydroxy-3-methylpentanoate) (EC 4.2.1.9), encoded by 888746.3.peg.674.
- H+ + pyruvate + Thiamine diphosphate -> CO2 + Hydroxy ethyl Thiamin diphosphate in the cytosol. pyruvatethiamin diphosphate acetaldehydetransferase, encoded by 888746.3.peg.1064 or 888746.3.peg.1065.
- (S)-2-Acetolactate <-> 2-Oxo-3-hydroxyisovalerate in the cytosol. (S)-2-Acetolactate isomerase, encoded by g.3605.peg.820.
- (R)-2,3-Dihydroxy-3-methylbutanoate + NADP+ <-> 2-Oxo-3-hydroxyisovalerate + H+ + NADPH in the cytosol. ketol-acid reductoisomerase (2,3-dihydroxy-3-methylbutanoate), encoded by 888746.3.peg.1066.

Genes: g.3605.peg.820, 888746.3.peg.1064, 888746.3.peg.1065, 888746.3.peg.674, 888746.3.peg.182, 888746.3.peg.1066